Oscillatoria-nigro-viridis (paromita98/RECONSTRUCTION-OF-GENOME-SCALE-METABOLIC-MODEL): poly(ribitol phosphate) wall teichoic acid biosynthesis II (S. aureus)
Organism: an organism or community that the file does not name
4 reactions and 10 genes.

1. ATP phosphohydrolase (protein-secreting) (rxn00062_c0), EC 7.1.2.2, 3.6.3.14
   H2O + ATP -> Phosphate + H+ + ADP  (cytosol)
   Genes: (NC_019729_1_1818653_1817271 and NC_019729_1_2133507_2134922) or NC_019729_1_2067097_2065625 or NC_019729_1_3530914_3530168 or NC_019729_1_3712547_3711777 or NC_019729_1_4109895_4111391 or NC_019729_1_4946256_4947989 or NC_019729_1_5231534_5232694 or NC_019729_1_5794789_5793719
   KEGG R00086; MetaNetX MNXR96131

2. UDP-N-acetyl-D-glucosamine 2-epimerase (rxn00292_c0), EC 5.1.3.14
   H2O + UDP-N-acetylglucosamine -> UDP + N-Acetyl-D-mannosamine  (cytosol)
   Genes: NC_019729_1_2467256_2468347
   KEGG R00414; MetaNetX MNXR105025

3. UDP-N-acetyl-D-glucosamine 2-epimerase (rxn00297_c0), EC 5.1.3.14
   UDP-N-acetylglucosamine <-> UDP-N-acetyl-D-mannosamine  (cytosol)
   Genes: NC_019729_1_2467256_2468347
   MetaNetX MNXR105024

4. N-acetyl-D-mannosamine N-acetylmannosaminohydrolase (rxn01953_c0), EC 5.1.3.14
   H2O + UDP-N-acetyl-D-mannosamine -> UDP + N-Acetyl-D-mannosamine  (cytosol)
   Genes: NC_019729_1_2467256_2468347
   MetaNetX MNXR107680

Genes: NC_019729_1_1818653_1817271, NC_019729_1_2133507_2134922, NC_019729_1_2067097_2065625, NC_019729_1_3530914_3530168, NC_019729_1_3712547_3711777, NC_019729_1_4109895_4111391, NC_019729_1_4946256_4947989, NC_019729_1_5231534_5232694, NC_019729_1_5794789_5793719, NC_019729_1_2467256_2468347